Pentose and glucuronate interconversions in Bacteroides fragilis 1 (metagenomic species pangenome msp_0010)
Subsystem of Gut microbiome atlas model msp_0010, a genome-scale metabolic model of Bacteroides fragilis 1 (metagenomic species pangenome msp_0010). It holds 16 reactions.
The model file names no subsystems; reactions are grouped by the subsystem or pathway that their identifiers have in BiGG, VMH, KEGG or MetaCyc, so a group may be only a fragment of its pathway.

1. 2,5-dioxopentanoate:NADP+ 5-oxidoreductase (rxn00196), EC 1.2.1.26
   H2O + NADP + 2,5-Dioxopentanoate → NADPH + 2-Oxoglutarate + 2 H+  (cytosol)

2. UDPglucose:NAD+ oxidoreductase (rxn00211), EC 1.1.1.22
   H2O + 2 NAD + UDP-glucose → 2 NADH + 3 H+ + UDPglucuronate  (cytosol)

3. D-xylose:NADP+ 1-oxidoreductase (rxn01042), EC 1.1.1.179
   NADP + Xylose ⇌ NADPH + H+ + D-Xylonolactone  (cytosol)

4. D-Xylose ketol-isomerase (rxn01044), EC 5.3.1.5
   Xylose ⇌ D-Lyxulose  (cytosol)

5. ATP:D-xylulose 5-phosphotransferase (rxn01199), EC 2.7.1.17
   ATP + D-Lyxulose → ADP + D-Xylulose5-phosphate  (cytosol)

6. D-Lyxose ketol-isomerase (rxn01386), EC 5.3.1.15
   D-Lyxulose ⇌ D-Lyxose  (cytosol)

7. L-Arabitol:NAD+ 1-oxidoreductase (rxn01290), EC 1.1.1.21
   NADH + H+ + L-Arabinose → NAD + L-Lyxitol  (cytosol)

8. L-Arabitol:NADP+ 1-oxidoreductase (rxn01291), EC 1.1.1.21
   NADPH + H+ + L-Arabinose → NADP + L-Lyxitol  (cytosol)

9. L-Arabinose ketol-isomerase (rxn01292), EC 5.3.1.4
   L-Arabinose ⇌ L-Ribulose  (cytosol)

10. ATP:L-rhamnulose 1-phosphotransferase (rxn01390), EC 2.7.1.5
   ATP + L-Lyxulose ⇌ ADP + L-Xylulose 1-phosphate  (cytosol)

11. Xylitol:NADP+ 4-oxidoreductase (L-xylulose-forming) (rxn01392), EC 1.1.1.10
   NADPH + H+ + L-Lyxulose → NADP + Xylitol  (cytosol)

12. 5-Dehydro-4-deoxy-D-glucuronate ketol-isomerase (rxn03043), EC 5.3.1.17
   5-Dehydro-4-deoxy-D-glucuronate ⇌ 2,5-Diketo-3-deoxy-D-gluconate  (cytosol)

13. 2-Dehydro-3-deoxy-D-gluconate:NAD+ 5-oxidoreductase (rxn01124), EC 1.1.1.125, 1.1.1.127
   NADH + H+ + 2,5-Diketo-3-deoxy-D-gluconate → NAD + 2-keto-3-deoxygluconate  (cytosol)

14. D-mannonate hydro-lyase (rxn03885), EC 4.2.1.8
   D-Mannonate → H2O + 2-keto-3-deoxygluconate  (cytosol)

15. beta-D-Glucuronoside glucuronosohydrolase (rxn06005), EC 3.2.1.31
   H2O + Glucuronide → Alcohol + Glucuronate  (cytosol)

16. D-Glucuronate ketol-isomerase (rxn01080), EC 5.3.1.12
   Glucuronate ⇌ D-Fructuronate  (cytosol)